A KEGG organism pathway
Organism: Streptomyces sp. CLI2509 (Prokaryotes > Bacteria > Actinomycetota > Streptomyces)
The steps and any description are KEGG's general ones. This genome's genes are matched to them by orthology.
Only part of this genome's gene assignments is listed here.

Reactions:
- beta-Alanine <=> 3-Oxopropanoate. beta-Alanine + 2-Oxoglutarate <=> 3-Oxopropanoate + L-Glutamate (R00908, EC 2.6.1.19). Catalysed by 4-aminobutyrate aminotransferase / (S)-3-amino-2-methylpropionate transaminase / 5-aminovalerate transaminase: CAC01_07370.

The pathway described above: Propanoate metabolism - Streptomyces sp. CLI2509
KEGG pathway stcl00640
Class: Metabolism > Carbohydrate metabolism
